Reactions with no subsystem in Geobacillus sp. (strain Y412MC52) (part 2 of 5)
Subsystem of Path2Models BMID000000141119, a genome-scale metabolic model of Geobacillus sp. (strain Y412MC52). It holds 758 reactions and 535 genes.

- 2 H(+) + AMP + HSO(3)(-) + an oxidized electron acceptor <=> AH2 + adenosine 5'-phosphosulfate in the intracellular. AMP,sulfite:acceptor oxidoreductase (adenosine-5'-phosphosulfate-forming) (EC 1.8.99.2), encoded by MetaCyc_GH52_465_MONOMER.
- AH2 + benzoylsuccinyl-CoA <=> 2-carboxymethyl-3-hydroxyphenylpropionyl-CoA + an oxidized electron acceptor in the intracellular. MNXR63676_i, encoded by MetaCyc_GH52_1309_MONOMER or MetaCyc_GH52_1483_MONOMER or MetaCyc_GH52_2080_MONOMER or MetaCyc_GH52_3225_MONOMER or MetaCyc_GH52_3599_MONOMER.
- (4S)-4-hydroxy-2,3,4,5-tetrahydro-(2S)-dipicolinate + NADPH + H(+) <=> (S)-2,3,4,5-tetrahydrodipicolinate(2-) + NADP(+) + H2O in the intracellular. RXN-14014, encoded by MetaCyc_GH52_2262_MONOMER.
- H(+) + a cis-delta17-3-oxo-C36:1-[acp] + NADPH <=> a cis-delta17-3-hydroxyC36:1-[acp] + NADP(+) in the intracellular. MNXR64086_i (EC 1.1.1.100), encoded by MetaCyc_GH52_1170_MONOMER.
- H(+) + methylglyoxal + NADPH <=> lactaldehyde + NADP(+) in the intracellular. lactaldehyde:NADP+ oxidoreductase (EC 1.1.1.283), encoded by MetaCyc_GH52_575_MONOMER.
- H(+) + NADPH + 3-oxo-eicosatrienoyl-CoA <=> NADP(+) + 3-hydroxy-eicosatrienoyl-CoA in the intracellular. MNXR62733_i (EC 1.1.1.100), encoded by MetaCyc_GH52_1170_MONOMER.
- H(+) + NADPH + an acetoacetyl-[acp] <=> NADP(+) + a (R)-3-hydroxybutanoyl-[acp] in the intracellular. MNXR23861_i (EC 1.1.1.100), encoded by MetaCyc_GH52_1170_MONOMER.
- H2O + a crotonyl-[acp] <=> a (R)-3-hydroxybutanoyl-[acp] in the intracellular. MNXR20006_i (EC 4.2.1.59), no gene assigned.
- H(+) + a cis,cis-delta11,23-3-oxo-C42:2-[acp] + NADPH <=> a cis,cis-delta11,23-3-hydroxyC42:2-[acp] + NADP(+) in the intracellular. MNXR64075_i (EC 1.1.1.100), encoded by MetaCyc_GH52_1170_MONOMER.
- H(+) + NADPH + a 3-oxo-dodecanoyl-[acp] <=> a (R)-3-hydroxydodecanoyl-[acp] + NADP(+) in the intracellular. MNXR23874_i (EC 1.1.1.100), encoded by MetaCyc_GH52_1170_MONOMER.
- H2O + a trans dodec-2-enoyl-[acp] <=> a (R)-3-hydroxydodecanoyl-[acp] in the intracellular. MNXR23875_i (EC 4.2.1.59), no gene assigned.
- H(+) + a cis,cis-delta5,17-3-oxo-C36:2-[acp] + NADPH <=> a cis,cis-delta5,17-3-hydroxyC36:2[acp] + NADP(+) in the intracellular. MNXR64058_i (EC 1.1.1.100), encoded by MetaCyc_GH52_1170_MONOMER.
- H(+) + CoA-disulfide + NADPH <=> 2 CoA + NADP(+) in the intracellular. CoA:NADP+ oxidoreductase (EC 1.8.1.14), encoded by MetaCyc_GH52_2135_MONOMER.
- H(+) + oxalatosuccinate(3-) + NADPH <=> D-threo-isocitrate(3-) + NADP(+) in the intracellular. MNXR5632_i (EC 1.1.1.-, 1.1.1.42), encoded by MetaCyc_GH52_2864_MONOMER.
- H2O + cis-aconitate(3-) <=> D-threo-isocitrate(3-) in the intracellular. MNXR444_i (EC 4.2.1.3), no gene assigned.
- citrate <=> D-threo-isocitrate(3-) in the intracellular. RXN-14047, encoded by MetaCyc_GH52_1341_MONOMER.
- D-threo-isocitrate(3-) + NADP(+) <=> CO(2) + 2-oxoglutarate + NADPH in the intracellular. MNXR3069_i (EC 1.1.1.42), encoded by MetaCyc_GH52_2864_MONOMER.
- 2 H(+) + a [2-oxoglutarate dehydrogenase E2 protein] N6-lipoyl-L-lysine + 2-oxoglutarate <=> a [2-oxoglutarate dehydrogenase E2 protein] N6-S-succinyldihydrolipoyl-L-lysine + CO(2) in the intracellular. MNXR19607_i (EC 1.2.4.2), encoded by MetaCyc_GH52_3248_MONOMER or MetaCyc_GH52_3249_MONOMER or MetaCyc_GH52_998_MONOMER.
- H(+) + a [2-oxoglutarate dehydrogenase E2 protein] N6-dihydrolipoyl-L-lysine + succinyl-CoA <=> CoA + a [2-oxoglutarate dehydrogenase E2 protein] N6-S-succinyldihydrolipoyl-L-lysine in the intracellular. MNXR63852_i (EC 2.3.1.61), no gene assigned.
- a cis-delta19-C38:1-[acp] + a malonyl-[acp] <=> a cis-delta21-3-oxo-C40:1-[acp] + CO(2) + holo-[acyl-carrier protein] in the intracellular. MNXR64018_i (EC 2.3.1.41), encoded by MetaCyc_GH52_804_MONOMER.
- CO(2) + a 3-oxoacyl-[acp] + holo-[acyl-carrier protein] <=> a malonyl-[acp] + acyl-[acyl-carrier protein] in the intracellular. MNXR61508_i (EC 2.3.1.41), encoded by MetaCyc_GH52_804_MONOMER.
- CO(2) + a 3-oxo-decanoyl-[acp] + holo-[acyl-carrier protein] <=> an octanoyl-[acp] + a malonyl-[acp] in the intracellular. MNXR37882_i (EC 2.3.1.41), no gene assigned.
- H(+) + an octanoyl-[acp] + malonyl-CoA <=> CoA + CO(2) + a 3-oxo-decanoyl-[acp] in the intracellular. MNXR63794_i (EC 2.3.1.41), encoded by MetaCyc_GH52_804_MONOMER.
- H(+) + NADPH + a 3-oxo-decanoyl-[acp] <=> NADP(+) + an (R)-3-hydroxydecanoyl-[acp] in the intracellular. MNXR23871_i (EC 1.1.1.100), encoded by MetaCyc_GH52_1170_MONOMER.
- H2O + a trans-Δ2-decenoyl-[acp] <=> an (R)-3-hydroxydecanoyl-[acp] in the intracellular. MNXR20342_i (EC 4.2.1.59), no gene assigned.
- H(+) + a cis,cis-delta17,35-3-oxo-C54:2-[acp] + NADPH <=> a cis,cis-delta17,35-3-hydroxyC54:2-[acp] + NADP(+) in the intracellular. MNXR64025_i (EC 1.1.1.100), encoded by MetaCyc_GH52_1170_MONOMER.
- H(+) + a cis,cis-delta9,21-3-oxo-C40:2-[acp] + NADPH <=> a cis,cis-delta9,21-3-hydroxyC40:2-[acp] + NADP(+) in the intracellular. MNXR64037_i (EC 1.1.1.100), encoded by MetaCyc_GH52_1170_MONOMER.
- H(+) + NADPH + a 3-oxo-octanoyl-[acp] <=> a (R)-3-hydroxyoctanoyl-[acp] + NADP(+) in the intracellular. MNXR23868_i (EC 1.1.1.100), encoded by MetaCyc_GH52_1170_MONOMER.
- H2O + a trans oct-2-enoyl-[acp] <=> a (R)-3-hydroxyoctanoyl-[acp] in the intracellular. MNXR20007_i (EC 4.2.1.59), no gene assigned.
- H(+) + a cis,cis-delta13,31-3-oxo-C50:2-[acp] + NADPH <=> a cis,cis-delta13,31-3-hydroxy C50:2-[acp] + NADP(+) in the intracellular. MNXR64011_i (EC 1.1.1.100), encoded by MetaCyc_GH52_1170_MONOMER.
- H(+) + a 3-oxo-cis-Δ5-dodecenoyl-[acp] + NADPH <=> a 3R-hydroxy cis Δ5-dodecenoyl-[acp] + NADP(+) in the intracellular. MNXR24130_i (EC 1.1.1.100), encoded by MetaCyc_GH52_1170_MONOMER.
- a trans-Δ3-cis-Δ5-dodecenoyl-[acp] + H2O <=> a 3R-hydroxy cis Δ5-dodecenoyl-[acp] in the intracellular. MNXR24131_i (EC 4.2.1.59), encoded by MetaCyc_GH52_3535_MONOMER.
- H(+) + NADPH + a 3-oxo-myristoyl-[acp] <=> NADP(+) + an (3R)-3-hydroxymyristoyl-[acp] in the intracellular. MNXR23878_i (EC 1.1.1.100), encoded by MetaCyc_GH52_1170_MONOMER.
- H2O + a trans tetradec-2-enoyl-[acp] <=> an (3R)-3-hydroxymyristoyl-[acp] in the intracellular. MNXR23879_i (EC 4.2.1.59), no gene assigned.
- H(+) + a cis-delta7-3-oxo-C26:1-[acp] + NADPH <=> a cis-delta7-3-hydroxyC26:1-[acp] + NADP(+) in the intracellular. MNXR64052_i (EC 1.1.1.100), encoded by MetaCyc_GH52_1170_MONOMER.
- H(+) + a cis,cis-delta9,27-3-oxo-C46:2-[acp] + NADPH <=> a cis,cis-delta9,27-3-hydroxyC46:2-[acp] + NADP(+) in the intracellular. MNXR64073_i (EC 1.1.1.100), encoded by MetaCyc_GH52_1170_MONOMER.
- H(+) + a cis,cis-delta15,27-3-oxo-C46:2-[acp] + NADPH <=> a cis,cis-delta15,27-3-hydroxyC46:2-[acp] + NADP(+) in the intracellular. MNXR64065_i (EC 1.1.1.100), encoded by MetaCyc_GH52_1170_MONOMER.
- H(+) + a cis,cis-delta19,37-3-oxo-C56:2-[acp] + NADPH <=> a cis,cis-delta19,37-3-hydroxy-C56:2-[acp] + NADP(+) in the intracellular. MNXR64059_i (EC 1.1.1.100), encoded by MetaCyc_GH52_1170_MONOMER.
- H(+) + a cis-delta15-3-oxo-C34:1-[acp] + NADPH <=> a cis-delta15-3-hydroxyC34:1-[acp] + NADP(+) in the intracellular. MNXR64051_i (EC 1.1.1.100), encoded by MetaCyc_GH52_1170_MONOMER.
- H(+) + a cis-delta13-3-oxo-C32:1-[acp] + NADPH <=> a cis-delta13-3-hydroxyC32:1-[acp] + NADP(+) in the intracellular. MNXR64039_i (EC 1.1.1.100), encoded by MetaCyc_GH52_1170_MONOMER.
- H(+) + a 3-oxo-petroslinoyl-[acp] + NADPH <=> a (R)-3-hydroxypetroselinoyl-[acp] + NADP(+) in the intracellular. MNXR23888_i (EC 1.1.1.100), encoded by MetaCyc_GH52_1170_MONOMER.
- a petrosel-2-enoyl-[acp] + H2O <=> a (R)-3-hydroxypetroselinoyl-[acp] in the intracellular. MNXR23889_i (EC 4.2.1.-), no gene assigned.
- H(+) + NADPH + a 3-oxoacyl-[acp] <=> NADP(+) + a (3R)-3-hydroxyacyl-[acyl-carrier protein] in the intracellular. MNXR19616_i (EC 1.1.1.100), encoded by MetaCyc_GH52_1170_MONOMER.
- H2O + a trans-2-enoyl-[acyl-carrier protein] <=> a (3R)-3-hydroxyacyl-[acyl-carrier protein] in the intracellular. MNXR19611_i (EC 4.2.1.59), encoded by MetaCyc_GH52_3535_MONOMER.
- 2 H(+) + riboflavin + NADPH <=> H(+) + reduced riboflavin + NADP(+) in the intracellular. reduced-riboflavin:NADP+ oxidoreductase (EC 1.5.1.30, 1.5.1.41), encoded by MetaCyc_GH52_3239_MONOMER.
- H(+) + a 3-oxo-glutaryl-[acp] methyl ester + NADPH <=> a 3R-hydroxyglutaryl-[acp] methyl ester + NADP(+) in the intracellular. MNXR21506_i (EC 1.1.1.100), no gene assigned.
- a 3R-hydroxyglutaryl-[acp] methyl ester <=> an enoylglutaryl-[acp] methyl ester + H2O in the intracellular. MNXR21507_i (EC 4.2.1.59), no gene assigned.
- H(+) + NADPH + 3-oxo-docosapentaenoyl-CoA <=> NADP(+) + 3-hydroxy-docosapentaenoyl-CoA in the intracellular. MNXR62989_i (EC 1.1.1.100), encoded by MetaCyc_GH52_1170_MONOMER.
- H(+) + (S)-2-hydroxy-2-ethyl-3-oxobutanoate + NADPH <=> (2R,3R)-2,3-dihydroxy-3-methylpentanoate + NADP(+) in the intracellular. MNXR3146_i (EC 1.1.1.86), encoded by MetaCyc_GH52_2789_MONOMER.
- 1-pyrroline-3-hydroxy-5-carboxylate + NADP(+) + 2 H2O <=> NADPH + H(+) + 4-hydroxy-L-glutamate: C5H8NO5 in the intracellular. RXN-14050, encoded by MetaCyc_GH52_200_MONOMER.
- H(+) + NADPH + succinyl-CoA <=> CoA + 4-oxobutanoate + NADP(+) in the intracellular. MNXR63636_i (EC 1.2.1.76), encoded by MetaCyc_GH52_2904_MONOMER.
- H(+) + NADPH + acetoacetyl-CoA <=> (R)-3-hydroxybutanoyl-CoA(4-) + NADP(+) in the intracellular. MNXR63284_i (EC 1.1.1.36), encoded by MetaCyc_GH52_1170_MONOMER.
- H(+) + NADPH + precorrin-6A <=> NADP(+) + precorrin-6B in the intracellular. MNXR32099_i (EC 1.3.1.54), encoded by MetaCyc_GH52_1834_MONOMER.
- H(+) + a trans-2-enoyl-[acyl-carrier protein] + NADPH <=> NADP(+) + a 2,3,4-saturated fatty acyl-[acp] in the intracellular. MNXR20331_i (EC 1.3.1.10), no gene assigned.
- CO(2) + a 3-oxoacyl-[acp] + holo-[acyl-carrier protein] <=> a 2,3,4-saturated fatty acyl-[acp] + a malonyl-[acp] in the intracellular. MNXR36837_i (EC 2.3.1.41), no gene assigned.
- H(+) + NADH(2-) + a trans-2-enoyl-[acyl-carrier protein] <=> a 2,3,4-saturated fatty acyl-[acp] + NAD(+) in the intracellular. MNXR20330_i (EC 1.3.1.9), no gene assigned.
- 2 H(+) + NADH(2-) + urate <=> 9H-xanthine + H2O + NAD(+) in the intracellular. MNXR26379_i (EC 1.17.1.4), encoded by MetaCyc_GH52_433_MONOMER.
- 2 H(+) + NADH(2-) + sirohydrochlorin <=> H(+) + precorrin-2(7-) + NAD(+) in the intracellular. MNXR61936_i (EC 1.3.1.76), encoded by MetaCyc_GH52_454_MONOMER.
- 4 H(+) + cobalt-precorrin-2 <=> precorrin-2(7-) + Co(2+) in the intracellular. MNXR63613_i (EC 4.99.1.3), no gene assigned.
- H(+) + precorrin-3A(7-) + S-adenosyl-L-homocysteine <=> S-adenosyl-L-methionine + precorrin-2(7-) in the intracellular. MNXR4115_i (EC 2.1.1.130), encoded by MetaCyc_GH52_1830_MONOMER.
- S-adenosyl-L-homocysteine + precorrin-2(7-) <=> S-adenosyl-L-methionine + precorrin-1(8-) in the intracellular. MNXR6043_i (EC 2.1.1.107), no gene assigned.
- H(+) + S-adenosyl-L-homocysteine + precorrin-1(8-) <=> S-adenosyl-L-methionine + uroporphyrinogen III(8-) in the intracellular. S-adenosyl-L-methionine:uroporphyrinogen-III C-methyltransferase (EC 2.1.1.107), encoded by MetaCyc_GH52_454_MONOMER.
- H(+) + S-adenosyl-L-homocysteine + cobalt-precorrin-3 <=> S-adenosyl-L-methionine + cobalt-precorrin-2 in the intracellular. MNXR37815_i (EC 2.1.1.151), encoded by MetaCyc_GH52_1830_MONOMER.
- H(+) + S-adenosyl-L-homocysteine + 5'-deoxyadenosine + L-methionine zwitterion + an unsulfurated sulfur acceptor + 2-methylthio-N-6-isopentyl adenosine-37 tRNA <=> 2 S-adenosyl-L-methionine + N-6-isopentyl adenosine-37 tRNA + S-sulfanyl-[acceptor] in the intracellular. MNXR49860_i (EC 2.8.1.-), encoded by MetaCyc_GH52_1291_MONOMER.
- H(+) + biotin + 2 5'-deoxyadenosine + 2 L-methionine zwitterion + an unsulfurated sulfur acceptor <=> dethiobiotin(1-) + 2 S-adenosyl-L-methionine + S-sulfanyl-[acceptor] in the intracellular. MNXR49040_i (EC 2.8.1.6), encoded by MetaCyc_GH52_1613_MONOMER.
- an L-cysteine desulfurase + S-sulfanyl-[acceptor] <=> an [L-cysteine desulfurase]-S-sulfanyl-L-cysteine + a sulfur acceptor in the intracellular. MNXR49618_i, encoded by MetaCyc_GH52_2693_MONOMER or MetaCyc_GH52_2731_MONOMER.
- AMP + an L-cysteine desulfurase + a thiocarboxy-adenylated-[ThiS-Protein] <=> an [L-cysteine desulfurase]-S-sulfanyl-L-cysteine + a carboxy-adenylated-[ThiS sulfur-carrier protein] in the intracellular. MNXR22265_i, no gene assigned.
- a carboxy-adenylated small subunit of molybdopterin synthase + an [L-cysteine desulfurase]-S-sulfanyl-L-cysteine <=> a thiocarboxylated small subunit of molybdopterin synthase + AMP + an L-cysteine desulfurase in the intracellular. MNXR22178_i (EC 2.8.1.11), no gene assigned.
- 2 a small subunit of molybdopterin synthase + molybdopterin(3-) <=> 2 a thiocarboxylated small subunit of molybdopterin synthase + precursor Z + H2O in the intracellular. MNXR63500_i (EC 2.8.1.12), encoded by MetaCyc_GH52_783_MONOMER.
- diphosphate(3-) + precursor Z <=> GTP in the intracellular. MNXR9544_i (EC 4.1.99.18), encoded by MetaCyc_GH52_778_MONOMER.
- L-cysteine zwitterion + an L-cysteine desulfurase <=> L-alanine zwitterion + an [L-cysteine desulfurase]-S-sulfanyl-L-cysteine in the intracellular. MNXR24160_i (EC 2.8.1.7), encoded by MetaCyc_GH52_2693_MONOMER or MetaCyc_GH52_2731_MONOMER.
- H(+) + a pimelyl-[acp] + L-alanine zwitterion <=> 8-amino-7-oxononanoic acid zwitterion + CO(2) + holo-[acyl-carrier protein] in the intracellular. MNXR37414_i (EC 2.3.1.47), encoded by MetaCyc_GH52_2185_MONOMER.
- CO(2) + a 3-oxo-octanoyl-[acp] + holo-[acyl-carrier protein] <=> a malonyl-[acp] + a hexanoyl-[acp] in the intracellular. MNXR37881_i (EC 2.3.1.41), no gene assigned.
- CoA + CO(2) + a 3-oxo-behenoyl-[acp] <=> icosanoyl-CoA(4-) + a malonyl-[acp] in the intracellular. MNXR24531_i (EC 2.3.1.41), encoded by MetaCyc_GH52_804_MONOMER.
- CO(2) + a 3-oxo-myristoyl-[acp] + holo-[acyl-carrier protein] <=> a dodecanoyl-[acp] + a malonyl-[acp] in the intracellular. MNXR37884_i (EC 2.3.1.41), no gene assigned.
- a cis-docos-3-enoyl-[acp] + a malonyl-[acp] <=> a cis-delta5-3-oxo-C24:1-[acp] + CO(2) + holo-[acyl-carrier protein] in the intracellular. MNXR64038_i (EC 2.3.1.41), no gene assigned.
- a cis-delta13-C32:1-[acp] + a malonyl-[acp] <=> a cis-delta15-3-oxo-C34:1-[acp] + CO(2) + holo-[acyl-carrier protein] in the intracellular. MNXR64047_i (EC 2.3.1.41), no gene assigned.
- a cis-delta11-C30:1-[acp] + a malonyl-[acp] <=> a cis-delta13-3-oxo-C32:1-[acp] + CO(2) + holo-[acyl-carrier protein] in the intracellular. MNXR64034_i (EC 2.3.1.41), no gene assigned.
- CO(2) + a 3-oxo-palmitoyl-[acp] + holo-[acyl-carrier protein] <=> a myristoyl-[acp] + a malonyl-[acp] in the intracellular. MNXR37885_i (EC 2.3.1.41), no gene assigned.
- H(+) + a myristoyl-[acp] + malonyl-CoA <=> CoA + CO(2) + a 3-oxo-palmitoyl-[acp] in the intracellular. MNXR63797_i (EC 2.3.1.41), encoded by MetaCyc_GH52_804_MONOMER.
- H(+) + a dodecanoyl-[acp] + malonyl-CoA <=> CoA + CO(2) + a 3-oxo-myristoyl-[acp] in the intracellular. MNXR63796_i (EC 2.3.1.41), encoded by MetaCyc_GH52_804_MONOMER.
- H(+) + a hexanoyl-[acp] + malonyl-CoA <=> CoA + CO(2) + a 3-oxo-octanoyl-[acp] in the intracellular. MNXR63793_i (EC 2.3.1.41), encoded by MetaCyc_GH52_804_MONOMER.
- H(+) + CO(2) + reduced ferredoxin <=> oxidized ferredoxin + H2O + carbon monoxide in the intracellular. MNXR57132_i (EC 1.2.7.4), no gene assigned.
- 3 H(+) + 5'-deoxyadenosine + formate + L-methionine zwitterion + 4-amino-2-methyl-5-phosphonatomethylpyrimidine(2-) + carbon monoxide <=> S-adenosyl-L-methionine + 5-amino-1-(5-phosphonato-D-ribosyl)imidazol-3-ium in the intracellular. MNXR57577_i (EC 4.1.99.17), encoded by MetaCyc_GH52_421_MONOMER.
- 2 5'-deoxyadenosine + 2 L-methionine zwitterion + a [lipoyl-carrier protein] N6-lipoyl-L-lysine <=> 2 S-adenosyl-L-methionine + a [lipoyl-carrier protein] N6-octanoyl-L-lysine + 2 hydrogen sulfide in the intracellular. MNXR63990_i (EC 2.8.1.8), encoded by MetaCyc_GH52_3186_MONOMER.
- an octanoyl-[acp] + lipoylprotein <=> a [lipoyl-carrier protein] N6-octanoyl-L-lysine + holo-[acyl-carrier protein] in the intracellular. MNXR63989_i (EC 2.3.1.181), no gene assigned.
- ATP + octanoate + lipoylprotein <=> diphosphate(3-) + AMP + a [lipoyl-carrier protein] N6-octanoyl-L-lysine in the intracellular. MNXR63877_i, no gene assigned.
- Dimethylallyl diphosphate + polynucleotide <=> diphosphate(3-) + a tRNA containing N6-dimethylallyladenosine in the intracellular. MNXR63935_i (EC 2.5.1.75), encoded by MetaCyc_GH52_1302_MONOMER.
- H(+) + 2 phosphate <=> diphosphate(3-) + H2O in the intracellular. diphosphate phosphohydrolase (EC 3.6.1.1), encoded by MetaCyc_GH52_2324_MONOMER.
- H(+) + a 1,2-diacylglycerol-3-phosphate + CTP(3-) <=> diphosphate(3-) + a CDP-2,3,4-saturated-diacylglycerol in the intracellular. MNXR63932_i (EC 2.7.7.41), encoded by MetaCyc_GH52_1236_MONOMER.
- H(+) + MoO2-molybdopterin cofactor + GTP <=> diphosphate(3-) + Mo(VI)-molybdopterin guanine dinucleotide in the intracellular. MNXR63860_i (EC 2.7.7.77), encoded by MetaCyc_GH52_782_MONOMER.
- diphosphate(3-) + CMP-N-acyl-beta-neuraminate <=> N-acylneuraminate + CTP(3-) in the intracellular. CTP:N-acylneuraminate cytidylyltransferase (EC 2.7.7.43), encoded by MetaCyc_GH52_3355_MONOMER.
- H(+) + diphosphate(3-) + CMP-N-acetyl-beta-neuraminate <=> CTP(3-) + N-acetylneuraminate in the intracellular. MNXR63849_i (EC 2.7.7.43), no gene assigned.
- H2O + N-acetyl-alpha-D-mannosamine + phosphoenolpyruvate <=> phosphate + N-acetylneuraminate in the intracellular. MNXR62044_i (EC 2.5.1.56), encoded by MetaCyc_GH52_3352_MONOMER.
- H2O + dCTP(3-) + an oxidized flavodoxin <=> a reduced flavodoxin + CTP(3-) in the intracellular. MNXR24363_i, no gene assigned.
- a 7,8-dihydroxy-long-chain acyl-[acp]: + dioxygen + a reduced flavodoxin <=> 7-oxoheptanoyl-[acyl-carrier-protein]: + an n-alkanal + 2 H2O + an oxidized flavodoxin in the intracellular. RXN-13991, no gene assigned.
- acyl-[acyl-carrier protein] + 2 a reduced flavodoxin + 3 dioxygen <=> a pimelyl-[acp] + an n-alkanal + 2 an oxidized flavodoxin + 3 H2O + H(+) in the intracellular. RXN-13834, no gene assigned.
- a 7-hydroxy-long-chain acyl-[acp]: + a reduced flavodoxin + dioxygen <=> a 7,8-dihydroxy-long-chain acyl-[acp]: + an oxidized flavodoxin + H2O in the intracellular. RXN-13836, no gene assigned.
- acyl-[acyl-carrier protein] + a reduced flavodoxin + dioxygen <=> a 7-hydroxy-long-chain acyl-[acp]: + an oxidized flavodoxin + H2O in the intracellular. RXN-13835, no gene assigned.
- H2O + dATP + an oxidized flavodoxin <=> ATP + a reduced flavodoxin in the intracellular. MNXR24365_i, no gene assigned.
- H2O + 2'-deoxyribonucleoside triphosphate + an oxidized flavodoxin <=> a reduced flavodoxin + ribonucleoside triphosphate in the intracellular. MNXR62120_i, encoded by MetaCyc_GH52_902_MONOMER or MetaCyc_GH52_2540_MONOMER or MetaCyc_GH52_2901_MONOMER.
- H2O + an oxidized flavodoxin + dUTP(3-) <=> UTP (3-) + a reduced flavodoxin in the intracellular. MNXR24364_i, no gene assigned.
- H(+) + 2 H(+) + UMP(2-) + 2 phosphate <=> UTP (3-) + 2 H2O in the intracellular. MNXR14429_i (EC 3.1.3.2, 3.6.1.29, 3.6.1.5), no gene assigned.
- H(+) + ATP + ribonucleoside diphosphate <=> ribonucleoside triphosphate + ADP in the intracellular. ATP:nucleoside-diphosphate phosphotransferase (EC 2.7.4.6), encoded by MetaCyc_GH52_2286_MONOMER.
- H2O + ribonucleoside triphosphate <=> 2 H(+) + ribonucleoside diphosphate + phosphate in the intracellular. NTP phosphohydrolase (EC 3.6.1.15, 3.6.4.13), encoded by MetaCyc_GH52_3061_MONOMER.
- RNA + ribonucleoside diphosphate <=> RNA + phosphate in the intracellular. MNXR17217_i (EC 2.7.7.56, 2.7.7.8), encoded by MetaCyc_GH52_2796_MONOMER or MetaCyc_GH52_1251_MONOMER.
- diphosphate(3-) + RNA <=> RNA + ribonucleoside triphosphate in the intracellular. MNXR14612_i (EC 2.7.7.48, 2.7.7.6), encoded by MetaCyc_GH52_125_MONOMER or MetaCyc_GH52_126_MONOMER or MetaCyc_GH52_160_MONOMER or MetaCyc_GH52_3594_MONOMER.
- RNA + H2O <=> a 3' phosphooligonucleotide + nucleoside 3'-phosphate in the intracellular. MNXR61660_i (EC 3.1.27.1, 3.1.27.5), encoded by MetaCyc_GH52_2408_MONOMER.
- thioredoxin + ribonucleoside triphosphate <=> thioredoxin disulfide + H2O + 2'-deoxyribonucleoside triphosphate in the intracellular. 2'-Deoxyribonucleoside triphosphate:oxydized-thioredoxin 2'-oxidoreductase (EC 1.17.4.2), encoded by MetaCyc_GH52_902_MONOMER or MetaCyc_GH52_2540_MONOMER or MetaCyc_GH52_2901_MONOMER.
- 2'-deoxyribonucleoside triphosphate + DNA <=> diphosphate(3-) + DNA in the intracellular. Deoxynucleoside triphosphate:DNA deoxynucleotidyltransferase (EC 2.7.7.31, 2.7.7.49, 2.7.7.7), encoded by MetaCyc_GH52_373_MONOMER or MetaCyc_GH52_617_MONOMER or MetaCyc_GH52_1282_MONOMER or MetaCyc_GH52_3305_MONOMER or MetaCyc_GH52_23_MONOMER or MetaCyc_GH52_1240_MONOMER or MetaCyc_GH52_2641_MONOMER or MetaCyc_GH52_2859_MONOMER or MetaCyc_GH52_2_MONOMER or MetaCyc_GH52_1738_MONOMER or MetaCyc_GH52_2252_MONOMER or MetaCyc_GH52_2873_MONOMER.
- ATP + DNA <=> ADP + a double stranded DNA with 5'-terminal phosphate + phosphate in the intracellular. MNXR36856_i (EC 3.1.21.3), encoded by MetaCyc_GH52_873_MONOMER.
- H2O + DNA <=> a double stranded DNA with 5'-terminal phosphate in the intracellular. MNXR61646_i (EC 3.1.21.4, 3.1.21.5), encoded by MetaCyc_GH52_1383_MONOMER.
- DNA + 2,6-diamino-5-formamido-4-hydroxypyrimidine <=> a DNA containing ring-opened 7-methylguanine + H2O in the intracellular. MNXR36914_i (EC 3.2.2.23), encoded by MetaCyc_GH52_2858_MONOMER.
- H2O + a RNA-DNA hybrid <=> DNA + a nucleoside monophosphate in the intracellular. MNXR61655_i (EC 3.1.26.4), encoded by MetaCyc_GH52_1343_MONOMER or MetaCyc_GH52_1187_MONOMER or MetaCyc_GH52_2826_MONOMER.
- a tRNA precursor with a 5' extension and a long 3' trailer <=> a tRNA precursor with a 5' extension and a short 3' extension + a nucleoside monophosphate in the intracellular. MNXR37998_i (EC 3.1.13.1), encoded by MetaCyc_GH52_2408_MONOMER.
- a polycistronic tRNA precursor <=> a tRNA precursor with a 5' extension and a short 3' extension + a polycistronic tRNA precursor in the intracellular. MNXR24313_i (EC 3.1.26.12), encoded by MetaCyc_GH52_2408_MONOMER.
- ribonucleoside diphosphate + a tRNA precursor with a 5' extension <=> a tRNA precursor with a 5' extension and a short 3' extension + phosphate in the intracellular. MNXR37999_i (EC 2.7.7.56), encoded by MetaCyc_GH52_2796_MONOMER.
- a tRNA precursor with a 5' extension and a short 3' extension <=> a tRNA precursor with a 5' extension + a nucleoside monophosphate in the intracellular. MNXR38001_i (EC 3.1.13.5), no gene assigned.
- a tRNA precursor with a 5' extension <=> a single-stranded RNA + an uncharged tRNA in the intracellular. MNXR24308_i (EC 3.1.26.5), encoded by MetaCyc_GH52_2408_MONOMER.
- RNase E mRNA processing substrate <=> RNase E processing product mRNA + a single-stranded RNA in the intracellular. MNXR24321_i (EC 3.1.26.12), encoded by MetaCyc_GH52_2408_MONOMER.
- RNase E degradation substrate mRNA <=> a single-stranded RNA in the intracellular. MNXR19661_i (EC 3.1.26.12), encoded by MetaCyc_GH52_2408_MONOMER.
- 5S rRNA + 2 a single-stranded RNA <=> 9S rRNA in the intracellular. MNXR24322_i (EC 3.1.26.12), encoded by MetaCyc_GH52_2408_MONOMER.
- RNase G degradation substrate mRNA <=> 2 a single-stranded RNA in the intracellular. MNXR24323_i (EC 3.1.26.12), encoded by MetaCyc_GH52_2408_MONOMER.
- a tRNA precursor with a 5' extension and a short 3' extension <=> a single-stranded RNA + a tRNA precursor with a short 3' extension in the intracellular. MNXR19665_i (EC 3.1.26.5), encoded by MetaCyc_GH52_2408_MONOMER or MetaCyc_GH52_3709_MONOMER.
- RNase III mRNA processing substrate <=> RNase III processing product mRNA + 2 a single-stranded RNA in the intracellular. MNXR19663_i (EC 3.1.26.3), encoded by MetaCyc_GH52_113_MONOMER or MetaCyc_GH52_2408_MONOMER or MetaCyc_GH52_1172_MONOMER.
- ribonucleoside diphosphate + an uncharged tRNA <=> a tRNA precursor with a short 3' extension + phosphate in the intracellular. MNXR38000_i (EC 2.7.7.56), encoded by MetaCyc_GH52_2796_MONOMER.
- a tRNA precursor with a short 3' extension <=> an uncharged tRNA + a nucleoside monophosphate in the intracellular. MNXR38002_i (EC 3.1.13.5), no gene assigned.
- a nucleoside monophosphate <=> RNase II degradation substrate mRNA in the intracellular. MNXR36848_i (EC 3.1.13.1), encoded by MetaCyc_GH52_2408_MONOMER.
- RNase R degradation substrate RNA: + H2O <=> a nucleoside monophosphate + a diribonucleotide: in the intracellular. RXN0-7023, encoded by MetaCyc_GH52_3265_MONOMER.
- a tRNA precursor with a 5' extension and a long 3' trailer <=> a tRNA precursor with a 5' extension + a nucleoside monophosphate in the intracellular. MNXR37944_i (EC 3.1.13.1), encoded by MetaCyc_GH52_2408_MONOMER.
- H2O + ribonucleoside triphosphate <=> H(+) + diphosphate(3-) + a nucleoside monophosphate in the intracellular. MNXR36946_i (EC 3.6.1.19), encoded by MetaCyc_GH52_2263_MONOMER or MetaCyc_GH52_2795_MONOMER.
- H2O + single-stranded DNA <=> a single-stranded oligodeoxyribonucleotide + a nucleoside monophosphate in the intracellular. MNXR61637_i (EC 3.1.11.6), encoded by MetaCyc_GH52_2510_MONOMER or MetaCyc_GH52_2511_MONOMER.
- diphosphate(3-) + AMP + 3-[(3aS,4S,7aS)-7a-methyl-1,5-dioxo-octahydro-1H-inden-4-yl]propanoyl-CoA <=> CoA + ATP + 9,17-dioxo-1,2,3,4,10,19-hexanorandrostan-5-oate in the intracellular. MNXR22341_i (EC 6.2.1.3), no gene assigned.
- H(+) + canavaninosuccinate + diphosphate(3-) + AMP <=> O-ureidohomoserine + ATP + L-aspartate(1-) in the intracellular. MNXR20784_i (EC 6.3.4.5), encoded by MetaCyc_GH52_2886_MONOMER.
- an L-amino acid + L-aspartate(1-) <=> a dipetide with aspartate at N-terminal + H2O in the intracellular. MNXR36924_i (EC 3.4.13.21), encoded by MetaCyc_GH52_2971_MONOMER.
- H(+) + succinate(2-) + Iminoaspartate <=> L-aspartate(1-) + fumarate(2-) in the intracellular. MNXR55084_i (EC 1.4.3.-, 1.4.3.16), encoded by MetaCyc_GH52_2730_MONOMER.
- L-canavanine + fumarate(2-) <=> canavaninosuccinate in the intracellular. MNXR22505_i (EC 4.3.2.1), encoded by MetaCyc_GH52_2885_MONOMER.
- succinate(2-) + L-glutamine residue <=> an ubiquinol + fumarate(2-) in the intracellular. MNXR64189_i (EC 1.3.5.1), encoded by MetaCyc_GH52_2801_MONOMER.
- L-glutamine residue + sn-glycerol 3-phosphate(2-) <=> an ubiquinol + glycerone phosphate in the intracellular. MNXR63900_i (EC 1.1.5.3), no gene assigned.
- (S)-dihydroorotate + L-glutamine residue <=> an ubiquinol + orotate in the intracellular. MNXR63948_i (EC 1.3.5.2, 1.3.99.11), encoded by MetaCyc_GH52_1121_MONOMER.
- 5 H(+) + 2 H2O + 2 L-glutamine residue <=> 5 H(+) + 2 an ubiquinol + dioxygen in the intracellular. MNXR62587_i (EC 1.10.3.10, 1.10.3.11), encoded by MetaCyc_GH52_2129_MONOMER or MetaCyc_GH52_3070_MONOMER.
- 4 H(+) + 2 H2O + 2 L-glutamine residue <=> 4 H(+) + 2 an ubiquinol + dioxygen in the intracellular. MNXR63906_i (EC 1.10.3.-), encoded by MetaCyc_GH52_2129_MONOMER or MetaCyc_GH52_3070_MONOMER.
- nitrite + H2O + L-glutamine residue <=> an ubiquinol + nitrate in the intracellular. MNXR63940_i (EC 1.7.99.4), encoded by MetaCyc_GH52_1856_MONOMER or MetaCyc_GH52_1855_MONOMER or MetaCyc_GH52_1857_MONOMER or MetaCyc_GH52_1858_MONOMER.
- 2 a reduced c-type cytochrome + L-glutamine residue <=> an ubiquinol + 2 ferricytochrome c in the intracellular. MNXR61449_i (EC 1.10.2.2), no gene assigned.
- H(+) + NADH(2-) + L-glutamine residue <=> an ubiquinol + NAD(+) in the intracellular. MNXR63912_i (EC 1.6.5.3, 1.6.5.9), encoded by MetaCyc_GH52_2112_MONOMER or MetaCyc_GH52_3553_MONOMER or MetaCyc_GH52_3559_MONOMER.
- 5 H(+) + NADH(2-) + L-glutamine residue <=> 4 H(+) + an ubiquinol + NAD(+) in the intracellular. MNXR62045_i (EC 1.6.5.3), encoded by MetaCyc_GH52_2112_MONOMER or MetaCyc_GH52_3549_MONOMER or MetaCyc_GH52_3550_MONOMER or MetaCyc_GH52_3551_MONOMER or MetaCyc_GH52_3552_MONOMER or MetaCyc_GH52_3553_MONOMER or MetaCyc_GH52_3557_MONOMER or MetaCyc_GH52_3559_MONOMER.
- DNA + NAD(+) + (deoxynucleotides)(m) <=> AMP + beta-nicotinamide D-ribonucleotide + (deoxynucleotides)(m) in the intracellular. MNXR61938_i (EC 6.5.1.2), encoded by MetaCyc_GH52_319_MONOMER.
- H2O + NAD(+) + a primary alcohol <=> H(+) + NADH(2-) + alkyl hydroperoxide in the intracellular. MNXR62107_i (EC 1.8.1.-), encoded by MetaCyc_GH52_2704_MONOMER or MetaCyc_GH52_3211_MONOMER.
- [protein]-disulfide + H2O + a primary alcohol <=> alkyl hydroperoxide + 2 peptidyl-cysteine in the intracellular. MNXR61450_i (EC 1.11.1.15), encoded by MetaCyc_GH52_534_MONOMER or MetaCyc_GH52_1817_MONOMER or MetaCyc_GH52_2705_MONOMER.
- thioredoxin + alkyl hydroperoxide <=> thioredoxin disulfide + H2O + a primary alcohol in the intracellular. MNXR63926_i (EC 1.11.1.15), encoded by MetaCyc_GH52_534_MONOMER or MetaCyc_GH52_1817_MONOMER or MetaCyc_GH52_2705_MONOMER.
- acceptor beta-D-glucuronoside + H2O <=> a primary alcohol + D-glucuronate in the intracellular. MNXR61891_i (EC 3.2.1.31), no gene assigned.
- a primary alcohol + phosphate <=> phosphate monoester (0) + H2O in the intracellular. phosphate-monoester phosphohydrolase (EC 3.1.3.1, 3.1.3.2), encoded by MetaCyc_GH52_2830_MONOMER.
- H2O + alpha-D-glucosiduronic acid <=> H(+) + a primary alcohol + D-glucuronate in the intracellular. MNXR61688_i (EC 3.2.1.139), encoded by MetaCyc_GH52_1925_MONOMER.
- H2O + glycerol 1-phosphodiester <=> H(+) + sn-glycerol 3-phosphate(2-) + a primary alcohol in the intracellular. Glycerophosphodiester glycerophosphohydrolase (EC 3.1.4.46), encoded by MetaCyc_GH52_1844_MONOMER or MetaCyc_GH52_2501_MONOMER.
- sn-glycerol 1-phosphate(2-) + a diacylglycerol prolipoprotein <=> a prolipoprotein + sn-glycerol 3-phosphate(2-) in the intracellular. MNXR63856_i, encoded by MetaCyc_GH52_3313_MONOMER.
- a prolipoprotein + H2O <=> a cleaved lipoprotein signal peptide + lipoprotein in the intracellular. MNXR61799_i (EC 3.4.23.36), encoded by MetaCyc_GH52_1112_MONOMER.
- Ubiquinone-8 + sn-glycerol 3-phosphate(2-) <=> ubiquinol-8 + glycerone phosphate in the intracellular. MNXR55516_i (EC 1.1.5.3, 1.1.99.5), encoded by MetaCyc_GH52_2228_MONOMER.
- glycerone phosphate + an electron-transfer-related quinol <=> an electron-transfer-related quinone + sn-glycerol 3-phosphate(2-) in the intracellular. MNXR49865_i (EC 1.1.5.3), encoded by MetaCyc_GH52_2228_MONOMER.
- fluoroacetaldehyde + glycerone phosphate <=> 5-fluoro-5-deoxy-d-ribulose-1-phosphate in the intracellular. MNXR21689_i, no gene assigned.